One subsystem of Polaromonas_sp._JS666_SEED_model (yw595/SEED), a genome-scale metabolic model of Polaromonas sp. JS666: 3 reactions and 3 genes.

1. D-Galactonate hydro-lyase, EC 4.2.1.6
   D-Galactonate -> H2O + 2-Dehydro-3-deoxy-D-galactonate  (cytosol)
   Genes: peg.1016

2. ATP:2-dehydro-3-deoxy-galactonokinase, EC 2.7.1.178, 2.7.1.58
   ATP + 2-Dehydro-3-deoxy-D-galactonate <-> ADP + 2-Dehydro-3-deoxy-D-galactonate 6-phosphate  (cytosol)
   Genes: peg.2456

3. 2-Dehydro-3-deoxy-D-galactonate-6-phosphate, EC 4.1.2.21, 4.1.2.55
   2-Dehydro-3-deoxy-D-galactonate 6-phosphate <-> Pyruvate + Glyceraldehyde3-phosphate  (cytosol)
   Genes: peg.2455

Subsystem: D-galactonate catabolism